AGORA2 Escherichia coli MS 198 1: Phenylpropanoid biosynthesis
Organism: Escherichia coli MS 198 1
4 reactions and 2 genes.

1. Coniferyl aldehyde:NADP oxidoreductase (CALDHOR)
   Coniferaldehyde + H2O + NADP+ <-> Ferulate + 2 H+ + NADPH  (cytosol)
   Genes: HMPREF9552_RS20935 or WP_001299679.1

2. Coniferyl aldehyde:NAD oxidoreductase (CALDOR)
   Coniferaldehyde + H2O + NAD+ <-> Ferulate + 2 H+ + NADH  (cytosol)
   Genes: HMPREF9552_RS20935 or WP_001299679.1

3. sinapoyl aldehyde:NADP oxidoreductase (SALDOR)
   H2O + NADP+ + Sinapaldehyde <-> 2 H+ + NADPH + Sinapate  (cytosol)
   Genes: HMPREF9552_RS20935 or WP_001299679.1

4. sinapoyl aldehyde:NAD oxidoreductase (SPLALDOR)
   H2O + NAD+ + Sinapaldehyde <-> 2 H+ + NADH + Sinapate  (cytosol)
   Genes: HMPREF9552_RS20935 or WP_001299679.1

Genes: HMPREF9552_RS20935, WP_001299679.1